Cardiolipin Biosynthesis CL(a-13:0/i-17:0/i-18:0/23:0) (PW548077)

Organism: Mus musculus
Category: Metabolic
Propagated by homology from PW471137

Description
Cardiolipin (CL) is an important component of the inner mitochondrial membrane where it constitutes about 20% of the total lipid composition. It is essential for the optimal function of numerous enzymes that are involved in mitochondrial energy metabolism (Wikipedia). Cardiolipin biosynthesis occurs mainly in the mitochondria, but there also exists an alternative synthesis route for CDP-diacylglycerol that takes place in the endoplasmic reticulum. This second route may supplement this pathway. All membrane-localized enzymes are coloured dark green in the image. First, dihydroxyacetone phosphate (or glycerone phosphate) from glycolysis is used by the cytosolic enzyme glycerol-3-phosphate dehydrogenase [NAD(+)] to synthesize sn-glycerol 3-phosphate. Second, the mitochondrial outer membrane enzyme glycerol-3-phosphate acyltransferase esterifies an acyl-group to the sn-1 position of sn-glycerol 3-phosphate to form 1-acyl-sn-glycerol 3-phosphate (lysophosphatidic acid or LPA). Third, the enzyme 1-acyl-sn-glycerol-3-phosphate acyltransferase converts LPA into phosphatidic acid (PA or 1,2-diacyl-sn-glycerol 3-phosphate) by esterifying an acyl-group to the sn-2 position of the glycerol backbone. PA is then transferred to the inner mitochondrial membrane to continue cardiolipin synthesis. Fourth, magnesium-dependent phosphatidate cytidylyltransferase catalyzes the conversion of PA into CDP-diacylglycerol. Fifth, CDP-diacylglycerol--glycerol-3-phosphate 3-phosphatidyltransferase synthesizes phosphatidylglycerophosphate (PGP). Sixth, phosphatidylglycerophosphatase and protein-tyrosine phosphatase dephosphorylates PGP to form phosphatidylglycerol (PG). Last, cardiolipin synthase catalyzes the synthesis of cardiolipin by transferring a phosphatidyl group from a second CDP-diacylglycerol to PG. It requires a divalent metal cation cofactor.

Reactions among these elements
1. Dihydroxyacetone phosphate + NADH => Glycerol 3-phosphate + NAD; catalyst: Glycerol-3-phosphate dehydrogenase [NAD(+)], cytoplasmic (Gpd1)
2. Anteisotridecanoyl-CoA + Glycerol 3-phosphate => Coenzyme A + LysoPA(a-13:0/0:0); catalyst: Glycerol-3-phosphate acyltransferase
3. LysoPA(a-13:0/0:0) + Isoheptadecanoyl-CoA => PA(a-13:0/i-17:0) + Coenzyme A; catalyst: 1-Acyl-sn-glycerol-3-phosphate acyltransferase epsilon
4. Cytidine triphosphate + PA(a-13:0/i-17:0) => Pyrophosphate + CDP-DG(a-13:0/i-17:0); catalyst: Phosphatidate cytidylyltransferase 2
5. CDP-DG(a-13:0/i-17:0) + Glycerol 3-phosphate => PGP(a-13:0/i-17:0) + Cytidine monophosphate; catalyst: CDP-diacylglycerol--glycerol-3-phosphate 3-phosphatidyltransferase, mitochondrial

Proteins
Glycerol-3-phosphate dehydrogenase [NAD(+)], cytoplasmic (Gpd1, P13707); Glycerol-3-phosphate dehydrogenase [NAD(+)], cytoplasmic (Gpd1, Q5DTS5); 1-Acyl-sn-glycerol-3-phosphate acyltransferase epsilon (Agpat5, Q9D1E8); 1-acyl-sn-glycerol-3-phosphate acyltransferase epsilon (Agpat5, Q8CGN6); Phosphatidate cytidylyltransferase 2 (Cds2, Q99L43); Phosphatidate cytidylyltransferase 2 (Cds2, Q6NSU1); CDP-diacylglycerol--glycerol-3-phosphate 3-phosphatidyltransferase, mitochondrial (Pgs1, Q8BHF7); CDP-diacylglycerol--glycerol-3-phosphate 3-phosphatidyltransferase, mitochondrial (Pgs1, Q8R4R7); Phosphatidylglycerophosphatase and protein-tyrosine phosphatase 1 (Ptpmt1, Q66GT5); Phosphatidylglycerophosphatase and protein-tyrosine phosphatase 1 (Ptpmt1, Q9D622); Glycerol-3-phosphate acyltransferase; Cardiolipin synthase

Genes in the diagram
Gpam, Crls1

Metabolites
Anteisotridecanoyl-CoA; CDP-DG(a-13:0/i-17:0); Coenzyme A; Cytidine monophosphate; Cytidine triphosphate; Dihydroxyacetone phosphate; Glycerol 3-phosphate; Hydrogen Ion; Isoheptadecanoyl-CoA; LysoPA(a-13:0/0:0); NAD; NADH; PA(a-13:0/i-17:0); PG(16:0/16:0); PGP(a-13:0/i-17:0); Phosphate; Pyrophosphate; Water